Lactobacillus rhamnosus strain WQ2 (Tjmoutinho/Lactobacillus): Pentose phosphate pathway
Organism: Lacticaseibacillus rhamnosus
19 reactions and 29 genes.
The model file names no subsystems; reactions are grouped by the subsystem or pathway that their identifiers have in BiGG, VMH, KEGG or MetaCyc, so a group may be only a fragment of its pathway.

1. beta-D-Glucose:NAD+ 1-oxoreductase (rxn01108_c), EC 1.1.1.118, 1.1.1.47
   NAD + beta-D-Glucose ⇌ NADH + H+ + Gluconolactone  (cytosol)
   Genes: 47715_._249_._peg_._1805 or 47715_._249_._peg_._1805

2. beta-D-Glucose:NADP+ 1-oxoreductase (rxn01109_c), EC 1.1.1.119, 1.1.1.47
   NADP + beta-D-Glucose ⇌ NADPH + H+ + Gluconolactone  (cytosol)
   Genes: 47715_._249_._peg_._1805 or 47715_._249_._peg_._1805

3. ATP:D-ribose 5-phosphotransferase (rxn00772_c), EC 2.7.1.15
   ATP + D-Ribose ⇌ ADP + H+ + ribose-5-phosphate  (cytosol)
   Genes: 47715_._249_._peg_._2984

4. ATP:D-ribose-5-phosphate diphosphotransferase (rxn00770_c), EC 2.7.6.1
   ATP + ribose-5-phosphate ⇌ AMP + H+ + PRPP  (cytosol)
   Genes: 47715_._249_._peg_._2183 or 47715_._249_._peg_._2547

5. Sedoheptulose-7-phosphate:D-glyceraldehyde-3-phosphate glycolaldehyde transferase (rxn01200_c), EC 2.2.1.1
   Glyceraldehyde3-phosphate + Sedoheptulose7-phosphate ⇌ ribose-5-phosphate + D-Xylulose5-phosphate  (cytosol)
   Genes: 47715_._249_._peg_._3020 or 47715_._249_._peg_._3019

6. D-Ribose 1,5-phosphomutase (rxn00778_c), EC 5.4.2.2, 5.4.2.7
   Ribose 1-phosphate ⇌ ribose-5-phosphate  (cytosol)
   Genes: 47715_._249_._peg_._2927 or 47715_._249_._peg_._492

7. D-Ribulose-5-phosphate 3-epimerase (rxn01116_c), EC 5.1.3.1
   D-Ribulose5-phosphate ⇌ D-Xylulose5-phosphate  (cytosol)
   Genes: (47715_._249_._peg_._1255 or 47715_._249_._peg_._3014) or (47715_._249_._peg_._1609 or 47715_._249_._peg_._1652 or 47715_._249_._peg_._2707)

8. D-Xylulose 5-phosphate D-glyceraldehyde-3-phosphate-lyase (adding phosphate; acetyl-phosphate-forming) (rxn01187_c), EC 4.1.2.22, 4.1.2.9
   Phosphate + D-Xylulose5-phosphate → H2O + Glyceraldehyde3-phosphate + Acetylphosphate  (cytosol)
   Genes: 47715_._249_._peg_._2810

9. 2-dehydro-3-deoxy-D-gluconate-6-phosphate D-glyceraldehyde-3-phosphate-lyase (rxn03884_c), EC 4.1.2.-, 4.1.2.14
   2-Keto-3-deoxy-6-phosphogluconate ⇌ Pyruvate + Glyceraldehyde3-phosphate  (cytosol)
   Genes: (47715_._249_._peg_._2650 or 47715_._249_._peg_._2658) and 47715_._249_._peg_._2650

10. sedoheptulose-7-phosphate:D-glyceraldehyde-3-phosphate glyceronetransferase (rxn01333_c), EC 2.2.1.2
   Glyceraldehyde3-phosphate + Sedoheptulose7-phosphate ⇌ D-fructose-6-phosphate + D-Erythrose4-phosphate  (cytosol)
   Genes: 47715_._249_._peg_._2343 or 47715_._249_._peg_._3013 or 47715_._249_._peg_._3031

11. 2-deoxy-D-ribose-5-phosphate acetaldehyde-lyase (D-glyceraldehyde-3-phosphate-forming) (rxn00784_c), EC 4.1.2.4
   deoxyribose-5-phosphate ⇌ Acetaldehyde + Glyceraldehyde3-phosphate  (cytosol)
   Genes: 47715_._249_._peg_._2602 or 47715_._249_._peg_._2926

12. ATP:2-dehydro-3-deoxy-D-gluconate 6-phosphotransferase (rxn01123_c), EC 2.7.1.178, 2.7.1.45
   ATP + 2-keto-3-deoxygluconate ⇌ ADP + H+ + 2-Keto-3-deoxy-6-phosphogluconate  (cytosol)
   Genes: 47715_._249_._peg_._228 or 47715_._249_._peg_._2979

13. ATP:(R)-glycerate 2-phosphotransferase (rxn08647_c), EC 2.7.1.-, 2.7.1.165, 2.7.1.31
   ATP + Glycerate ⇌ ADP + H+ + 2-Phospho-D-glycerate  (cytosol)
   Genes: 47715_._249_._peg_._135

14. 2-Deoxy-D-ribose 1-phosphate 1,5-phosphomutase (rxn01986_c), EC 5.4.2.7
   deoxyribose-1-phosphate ⇌ deoxyribose-5-phosphate  (cytosol)
   Genes: 47715_._249_._peg_._2927

15. Deoxyribokinase (rxn01987_c), EC 2.7.1.15
   ADP + H+ + deoxyribose-5-phosphate ⇌ ATP + Thyminose  (cytosol)
   Genes: 47715_._249_._peg_._2984

16. ATP:D-Gluconate 6-phosphotransferase (rxn01275_c), EC 2.7.1.12
   ATP + GLCN ⇌ ADP + H+ + 6-Phospho-D-gluconate  (cytosol)
   Genes: 47715_._249_._peg_._2886 or 47715_._249_._peg_._2886

17. 6-Phospho-D-gluconate:NADP+ 2-oxidoreductase (decarboxylating) (rxn01115_c), EC 1.1.1.351, 1.1.1.44
   NADP + 6-Phospho-D-gluconate → NADPH + CO2 + D-Ribulose5-phosphate  (cytosol)
   Genes: 47715_._249_._peg_._1316 or 47715_._249_._peg_._2885

18. beta-D-Glucose-6-phosphate:NADP+ 1-oxoreductase (rxn01975_c), EC 1.1.1.49
   NADP + beta-D-Glucose 6-phosphate ⇌ NADPH + H+ + 6-phospho-D-glucono-1-5-lactone  (cytosol)
   Genes: 47715_._249_._peg_._312

19. 6-Phospho-D-glucono-1,5-lactone lactonohydrolase (rxn01476_c), EC 3.1.1.31
   H2O + 6-phospho-D-glucono-1-5-lactone → H+ + 6-Phospho-D-gluconate  (cytosol)
   Genes: 47715_._249_._peg_._412

Genes: 47715_._249_._peg_._1805, 47715_._249_._peg_._2650, 47715_._249_._peg_._2658, 47715_._249_._peg_._2984, 47715_._249_._peg_._228, 47715_._249_._peg_._2979, 47715_._249_._peg_._1255, 47715_._249_._peg_._3014, 47715_._249_._peg_._1609, 47715_._249_._peg_._1652, 47715_._249_._peg_._2707, 47715_._249_._peg_._135, 47715_._249_._peg_._412, 47715_._249_._peg_._2343, 47715_._249_._peg_._3013, 47715_._249_._peg_._3031, 47715_._249_._peg_._2927, 47715_._249_._peg_._2602, 47715_._249_._peg_._2926, 47715_._249_._peg_._2183, 47715_._249_._peg_._2547, 47715_._249_._peg_._1316, 47715_._249_._peg_._2885, 47715_._249_._peg_._2810, 47715_._249_._peg_._3020, 47715_._249_._peg_._3019, 47715_._249_._peg_._2886, 47715_._249_._peg_._312, 47715_._249_._peg_._492